Cell Envelope Biosynthesis in an organism or community that the file does not name
Subsystem of SRR9206170.asm1 (Gibbons-Lab/2021_microbiome_course_data), a genome-scale metabolic model of an organism or community that the file does not name. It holds 46 reactions and 30 genes.
The model file names no subsystems; reactions are grouped by the subsystem or pathway that their identifiers have in BiGG, VMH, KEGG or MetaCyc, so a group may be only a fragment of its pathway.

reaction | equation | compartment | EC | gene rule | PMID
3-hydroxyacyl-[acyl-carrier-protein] dehydratase (n-C8:0) | (R)-3-Hydroxyoctanoyl-[acyl-carrier protein] → H2O + Trans-Oct-2-enoyl-[acyl-carrier protein] | cytosol | 2.3.1.-, 2.3.1.85, 2.3.1.86, 4.2.1.58, 4.2.1.59, 4.2.1.61 | k141_245_10 | -
Enoyl-[acyl-carrier-protein] reductase (NADH) (n-C8:0) | H+ + NADH + Trans-Oct-2-enoyl-[acyl-carrier protein] → NAD+ + Octanoyl-ACP (n-C8:0ACP) | cytosol | 2.3.1.- | k141_678_1 | -
Fatty-acyl-ACP hydrolase | H2O + Octanoyl-ACP (n-C8:0ACP) → Acyl carrier protein + H+ + Octanoate (n-C8:0) | cytosol | 3.1.2.21 | - | -
Acyl-[acyl-carrier-protein] synthetase  (n-C14:1) | Acyl carrier protein + ATP + Tetradecenoate (n-C14:1) → AMP + Diphosphate + Cis-tetradec-7-enoyl-[acyl-carrier protein] (n-C14:1) | cytosol | 6.2.1.20 | k141_26_65 or k141_442_10 | -
Acyl-[acyl-carrier-protein] synthetase  (n-C16:1) | Acyl carrier protein + ATP + Hexadecenoate (n-C16:1) → AMP + Cis-hexadec-9-enoyl-[acyl-carrier protein] (n-C16:1) + Diphosphate | cytosol | - | k141_26_65 or k141_442_10 | -
Acyl-[acyl-carrier-protein] synthetase  (n-C12:0) | Acyl carrier protein + ATP + Dodecanoate (n-C12:0) → AMP + Dodecanoyl-ACP (n-C12:0ACP) + Diphosphate | cytosol | 6.2.1. | k141_26_65 or k141_442_10 | -
Acyl-[acyl-carrier-protein] synthetase  (n-C8:0) | Acyl carrier protein + ATP + Octanoate (n-C8:0) → AMP + Octanoyl-ACP (n-C8:0ACP) + Diphosphate | cytosol | 6.2.1. | k141_26_65 or k141_442_10 | -
D-alanine-D-alanine ligase (reversible) | 2 D-Alanine + ATP ⇌ ADP + D-Alanyl-D-alanine + H+ + Phosphate | cytosol | 6.3.2.4 | k141_448_40 or k141_636_7 | -
UDP-N-acetylmuramoyl-L-alanyl-D-glutamyl-meso-2,6-diaminopimeloyl-D-alanyl-D-alanine synthetase | D-Alanyl-D-alanine + ATP + UDP-N-acetylmuramoyl-L-alanyl-D-gamma-glutamyl-meso-2,6-diaminopimelate → ADP + H+ + Phosphate + UDP-N-acetylmuramoyl-L-alanyl-D-glutamyl-meso-2,6-diaminopimeloyl-D-alanyl-D-alanine | cytosol | 6.3.2.10 | k141_146_21 | -
Phospho-N-acetylmuramoyl-pentapeptide-transferase (meso-2,6-diaminopimelate) | Undecaprenyl phosphate + UDP-N-acetylmuramoyl-L-alanyl-D-glutamyl-meso-2,6-diaminopimeloyl-D-alanyl-D-alanine → Undecaprenyl-diphospho-N-acetylmuramoyl-L-alanyl-D-glutamyl-meso-2,6-diaminopimeloyl-D-alanyl-D-alanine + UMP | cytosol | 2.7.8.13 | k141_494_1 | -
UDP-N-acetylglucosamine-N-acetylmuramyl-(pentapeptide)pyrophosphoryl-undecaprenol N-acetylglucosamine transferase | UDP-N-acetyl-D-glucosamine + Undecaprenyl-diphospho-N-acetylmuramoyl-L-alanyl-D-glutamyl-meso-2,6-diaminopimeloyl-D-alanyl-D-alanine → H+ + Undecaprenyl-diphospho-N-acetylmuramoyl-(N-acetylglucosamine)-L-ala-D-glu-meso-2,6-diaminopimeloyl-D-ala-D-ala + UDP | cytosol | 2.4.1.227 | k141_43_27 | -
Fatty-acid-CoA ligase (decanoate transport via vectoral Co-A coupling) | ATP [cytosol] + CoA [cytosol] + Decanoate (n-C10:0) [periplasm] + H+ [periplasm] → AMP [cytosol] + Decanoyl-CoA (n-C10:0CoA) [cytosol] + H+ [cytosol] + Diphosphate [cytosol] | several | - | k141_227_50 or k141_26_65 or k141_356_5 or k141_627_5 | -
Fatty-acid-CoA thioesterase (decanoate) | Decanoyl-CoA (n-C10:0CoA) + H2O → CoA + Decanoate (n-C10:0) + H+ | cytosol | 3.1.2.2 | - | -
Fatty-acid-CoA ligase (dodecanoate transport via vectoral Co-A coupling) | ATP [cytosol] + CoA [cytosol] + Dodecanoate (n-C12:0) [periplasm] + H+ [periplasm] → AMP [cytosol] + Dodecanoyl-CoA (n-C12:0CoA) [cytosol] + H+ [cytosol] + Diphosphate [cytosol] | several | - | k141_227_50 or k141_26_65 or k141_356_5 or k141_627_5 | -
Fatty-acid-CoA thioesterase (dodecanoate) | Dodecanoyl-CoA (n-C12:0CoA) + H2O → CoA + Dodecanoate (n-C12:0) + H+ | cytosol | 3.1.2.2 | - | -
Fatty-acid-CoA ligase (tetradecanoate transport via vectoral Co-A coupling) | ATP [cytosol] + CoA [cytosol] + H+ [periplasm] + Tetradecanoate (n-C14:0) [periplasm] → AMP [cytosol] + H+ [cytosol] + Diphosphate [cytosol] + Tetradecanoyl-CoA (n-C14:0CoA) [cytosol] | several | - | k141_227_50 or k141_26_65 or k141_356_5 or k141_627_5 | -
Fatty-acid-CoA thioesterase (tetradecanoate) | H2O + Tetradecanoyl-CoA (n-C14:0CoA) → CoA + H+ + Tetradecanoate (n-C14:0) | cytosol | 3.1.2.2 | - | -
Fatty-acid-CoA ligase (tetradecenoate transport via vectoral Co-A coupling) | ATP [cytosol] + CoA [cytosol] + H+ [periplasm] + Tetradecenoate (n-C14:1) [periplasm] → AMP [cytosol] + H+ [cytosol] + Diphosphate [cytosol] + Tetradecenoyl-CoA (n-C14:1CoA) [cytosol] | several | - | k141_227_50 or k141_26_65 or k141_356_5 or k141_627_5 | -
Fatty-acid-CoA thioesterase (tetradecenoate) | H2O + Tetradecenoyl-CoA (n-C14:1CoA) → CoA + H+ + Tetradecenoate (n-C14:1) | cytosol | - | - | -
Fatty-acid-CoA ligase (hexadecanoate transport via vectoral Co-A coupling) | ATP [cytosol] + CoA [cytosol] + H+ [periplasm] + Hexadecanoate (n-C16:0) [periplasm] → AMP [cytosol] + H+ [cytosol] + Palmitoyl-CoA (n-C16:0CoA) [cytosol] + Diphosphate [cytosol] | several | - | k141_227_50 or k141_26_65 or k141_356_5 or k141_627_5 | -
Fatty-acid-CoA thioesterase (hexadecanoate) | H2O + Palmitoyl-CoA (n-C16:0CoA) → CoA + H+ + Hexadecanoate (n-C16:0) | cytosol | 3.1.2.2, 3.1.2.22 | - | -
Fatty-acid-CoA ligase (hexadecenoate transport via vectoral Co-A coupling) | ATP [cytosol] + CoA [cytosol] + H+ [periplasm] + Hexadecenoate (n-C16:1) [periplasm] → AMP [cytosol] + H+ [cytosol] + Hexadecenoyl-CoA (n-C16:1CoA) [cytosol] + Diphosphate [cytosol] | several | - | k141_227_50 or k141_26_65 or k141_356_5 or k141_627_5 | -
Fatty-acid-CoA thioesterase (hexadecenoate) | H2O + Hexadecenoyl-CoA (n-C16:1CoA) → CoA + H+ + Hexadecenoate (n-C16:1) | cytosol | - | - | -
Fatty-acid-CoA ligase (octadecanoate transport via vectoral Co-A coupling) | ATP [cytosol] + CoA [cytosol] + H+ [periplasm] + Octadecanoate (n-C18:0) [periplasm] → AMP [cytosol] + H+ [cytosol] + Diphosphate [cytosol] + Stearoyl-CoA (n-C18:0CoA) [cytosol] | several | - | k141_227_50 or k141_26_65 or k141_356_5 or k141_627_5 | -
Fatty-acid-CoA thioesterase (octadecanoate) | H2O + Stearoyl-CoA (n-C18:0CoA) → CoA + H+ + Octadecanoate (n-C18:0) | cytosol | 3.1.2.2 | - | -
Fatty-acid-CoA ligase (octadecenoate transport via vectoral Co-A coupling) | ATP [cytosol] + CoA [cytosol] + H+ [periplasm] + Octadecenoate (n-C18:1) [periplasm] → AMP [cytosol] + H+ [cytosol] + Octadecenoyl-CoA (n-C18:1CoA) [cytosol] + Diphosphate [cytosol] | several | - | k141_227_50 or k141_26_65 or k141_356_5 or k141_627_5 | -
Fatty-acid-CoA thioesterase (octadecenoate) | H2O + Octadecenoyl-CoA (n-C18:1CoA) → CoA + H+ + Octadecenoate (n-C18:1) | cytosol | - | - | -
Fatty-acid-CoA ligase (hexanoate transport via vectoral Co-A coupling) | ATP [cytosol] + CoA [cytosol] + H+ [periplasm] + Hexanoate (n-C6:0) [periplasm] → AMP [cytosol] + H+ [cytosol] + Hexanoyl-CoA (n-C6:0CoA) [cytosol] + Diphosphate [cytosol] | several | - | k141_227_50 or k141_26_65 or k141_356_5 or k141_627_5 | -
Fatty-acid-CoA thioesterase (hexanoate) | H2O + Hexanoyl-CoA (n-C6:0CoA) → CoA + H+ + Hexanoate (n-C6:0) | cytosol | - | - | -
Fatty-acid-CoA ligase (octanoate transport via vectoral Co-A coupling) | ATP [cytosol] + CoA [cytosol] + H+ [periplasm] + Octanoate (n-C8:0) [periplasm] → AMP [cytosol] + H+ [cytosol] + Octanoyl-CoA (n-C8:0CoA) [cytosol] + Diphosphate [cytosol] | several | - | k141_227_50 or k141_26_65 or k141_356_5 or k141_627_5 | -
Fatty-acid-CoA thioesterase (octanoate) | H2O + Octanoyl-CoA (n-C8:0CoA) → CoA + H+ + Octanoate (n-C8:0) | cytosol | - | - | -
Glucosamine-1-phosphate N-acetyltransferase | Acetyl-CoA + D-Glucosamine 1-phosphate → N-Acetyl-D-glucosamine 1-phosphate + CoA + H+ | cytosol | 2.3.1.157, 2.3.1.4 | k141_670_7 or k141_731_8 | -
UDP-N-acetylglucosamine diphosphorylase | N-Acetyl-D-glucosamine 1-phosphate + H+ + UTP → Diphosphate + UDP-N-acetyl-D-glucosamine | cytosol | 2.7.7.23 | k141_670_7 or k141_731_8 | -
UDP-N-acetylglucosamine 1-carboxyvinyltransferase | Phosphoenolpyruvate + UDP-N-acetyl-D-glucosamine → Phosphate + UDP-N-acetyl-3-O-(1-carboxyvinyl)-D-glucosamine | cytosol | 2.5.1.7 | k141_68_55 | -
UDP-N-acetylenolpyruvoylglucosamine reductase | H+ + NADPH + UDP-N-acetyl-3-O-(1-carboxyvinyl)-D-glucosamine → NADP+ + UDP-N-acetylmuramate | cytosol | 1.3.1.98 | k141_439_47 | -
UDP-N-acetylmuramoyl-L-alanine synthetase | L-Alanine + ATP + UDP-N-acetylmuramate → ADP + H+ + Phosphate + UDP-N-acetylmuramoyl-L-alanine | cytosol | 6.3.2.8 | k141_43_28 | -
UDP-N-acetylmuramoyl-L-alanyl-D-glutamate synthetase | ATP + D-Glutamate + UDP-N-acetylmuramoyl-L-alanine → ADP + H+ + Phosphate + UDP-N-acetylmuramoyl-L-alanyl-D-glutamate | cytosol | 6.3.2.9 | k141_412_1 | -
UDP-N-acetylmuramoyl-L-alanyl-D-glutamyl-meso-2,6-diaminopimelate synthetase | Meso-2,6-Diaminoheptanedioate + ATP + UDP-N-acetylmuramoyl-L-alanyl-D-glutamate → ADP + H+ + Phosphate + UDP-N-acetylmuramoyl-L-alanyl-D-gamma-glutamyl-meso-2,6-diaminopimelate | cytosol | 6.3.2.13 | k141_494_2 | -
UTP-glucose-1-phosphate uridylyltransferase (irreversible) | D-Glucose 1-phosphate + H+ + UTP → Diphosphate + UDPglucose | cytosol | 2.7.7.64, 2.7.7.9 | k141_323_4 | -
Glutamine-fructose-6-phosphate transaminase | D-Fructose 6-phosphate + L-Glutamine → D-Glucosamine 6-phosphate + L-Glutamate | cytosol | 2.6.1.16 | k141_132_18 | -
Phosphoglucosamine mutase | D-Glucosamine 1-phosphate ⇌ D-Glucosamine 6-phosphate | cytosol | 5.4.2.10 | k141_132_22 or k141_448_64 | -
Glutamate racemase | D-Glutamate ⇌ L-Glutamate | cytosol | 5.1.1.3 | k141_603_3 or k141_714_3 | -
Mannose-1-phosphate guanylyltransferase (GDP) | GDP + H+ + D-Mannose 1-phosphate → GDP-D-mannose + Phosphate | cytosol | 2.7.7.22 | k141_146_19 or k141_323_4 | -
Myo-inositol 1-phosphatase | H2O + 1D-myo-Inositol 1-phosphate → Myo-Inositol + Phosphate | cytosol | 3.1.3.25 | k141_132_19 or k141_423_48 | -
Undecaprenyl-diphosphatase | H2O + Undecaprenyl diphosphate → H+ + Phosphate + Undecaprenyl phosphate | cytosol | - | k141_164_35 or k141_43_42 | -
Undecaprenyl-diphosphatase (periplasm) | H2O + Undecaprenyl diphosphate → H+ + Phosphate + Undecaprenyl phosphate | extracellular space | - | k141_43_42 | -